Vitamin B2 metabolism in Streptococcus downei MFe28
Subsystem of AGORA2 Streptococcus downei MFe28, a genome-scale metabolic model of Streptococcus downei MFe28, version 2.01. It holds 5 reactions and 7 genes.

- 4 Fe2+ + 4 H+ + O2 => 4 Fe3+ + 2 H2O in the cytosol. Ferroxidase (EC 1.16.3.1), encoded by Streptococcus_downei_MFe28__.RAST.CDS.2049.
- ATP + GTP => AMP + Guanosine 3-diphosphate 5-triphosphate + H+ in the cytosol. GTP diphosphokinase (EC 2.7.6.5), encoded by Streptococcus_downei_MFe28__.RAST.CDS.255 or (Streptococcus_downei_MFe28__.RAST.CDS.1344 or Streptococcus_downei_MFe28__.RAST.CDS.1488).
- H2O + NMN => phosphate + N-Ribosylnicotinamide in the cytosol. 5-Nucleotidase (dTMP) (EC 3.1.3.35, 3.1.3.5, 3.1.3.89), encoded by Streptococcus_downei_MFe28__.RAST.CDS.1498 or Streptococcus_downei_MFe28__.RAST.CDS.1757.
- ATP + Riboflavin => ADP + FMN + H+ in the cytosol. Riboflavin Kinase (EC 2.7.1.26), encoded by Streptococcus_downei_MFe28__.RAST.CDS.1216 and Streptococcus_downei_MFe28__.RAST.CDS.1216.
- ATP + FMN + H+ => FAD + Diphosphate in the cytosol. FMN Adenylyltransferase (EC 2.7.7.2), encoded by Streptococcus_downei_MFe28__.RAST.CDS.1216 and Streptococcus_downei_MFe28__.RAST.CDS.1216.

Genes: Streptococcus_downei_MFe28__.RAST.CDS.2049, Streptococcus_downei_MFe28__.RAST.CDS.1216, Streptococcus_downei_MFe28__.RAST.CDS.255, Streptococcus_downei_MFe28__.RAST.CDS.1344, Streptococcus_downei_MFe28__.RAST.CDS.1488, Streptococcus_downei_MFe28__.RAST.CDS.1498, Streptococcus_downei_MFe28__.RAST.CDS.1757